One subsystem of SRR9220114.asm1 (Gibbons-Lab/2021_microbiome_course_data), a genome-scale metabolic model of an organism or community that the file does not name: 4 reactions and 2 genes.
The model file names no subsystems; reactions are grouped by the subsystem or pathway that their identifiers have in BiGG, VMH, KEGG or MetaCyc, so a group may be only a fragment of its pathway.

1. AACT
   Acetyl-CoA + 2-Oxoglutarate + H2O + 2 H+ <-> CoA + 2 Hydroxybutane 1 2 4 tricarboxylate C7H7O7  (cytosol)
   Genes: k141_342_36

2. HCITI
   2 Hydroxybutane 1 2 4 tricarboxylate C7H7O7 <-> Homoisocitrate C7H7O7  (cytosol)

3. HICITD
   Homoisocitrate C7H7O7 + NAD+ <-> 2 Oxoadipate + CO2 + 3 H+ + NADH  (cytosol)
   Genes: k141_342_36

4. Dihydrodipicolinate reductase (NADH) reversible, EC 1.3.1.26
   2,3-Dihydrodipicolinate + H+ + NADH -> NAD+ + 2,3,4,5-Tetrahydrodipicolinate  (cytosol)
   Genes: k141_342_80

Subsystem: Lysine biosynthesis